One subsystem of KBase model GCF_000212735.1, a genome-scale metabolic model of Haliscomenobacter hydrossis DSM 1100: 10 reactions and 13 genes.
The model file names no subsystems; reactions are grouped by the subsystem or pathway that their identifiers have in BiGG, VMH, KEGG or MetaCyc, so a group may be only a fragment of its pathway.

- ATP + D-Tagatose 6-phosphate ⇌ ADP + H+ + D-Tagatose 1,6-biphosphate in the cytosol. ATP:D-tagatose-6-phosphate 1-phosphotransferase (EC 2.7.1.11, 2.7.1.144, 2.7.1.56), encoded by HALHY_RS00375 and HALHY_RS14115.
- UDP-glucose ⇌ UDP-galactose in the cytosol. UDPglucose 4-epimerase (EC 5.1.3.2), encoded by HALHY_RS17375 and HALHY_RS07775.
- UDP-galactose ⇌ UDP-D-galacto-1,4-furanose in the cytosol. UDP-D-galactopyranose furanomutase (EC 5.4.99.9), encoded by HALHY_RS28265 and HALHY_RS17110 and HALHY_RS28260.
- UTP + D-Galactose 1-phosphate ⇌ PPi + UDP-galactose in the cytosol. UTP:alpha-D-galactose-1-phosphate uridylyltransferase (EC 2.7.7.10), encoded by HALHY_RS27720.
- H2O + Stachyose → Galactose + Melitose in the cytosol. a-galactosidase (stachyose) (EC 3.2.1.22), encoded by HALHY_RS15780 and HALHY_RS15770 and HALHY_RS34005.
- H2O + Melibiose ⇌ D-Glucose + Galactose in the cytosol. melibiose galactohydrolase (EC 3.2.1.22), encoded by HALHY_RS15780 and HALHY_RS15770 and HALHY_RS34005.
- ATP + Galactose ⇌ ADP + H+ + D-Galactose 1-phosphate in the cytosol. ATP:D-galactose 1-phosphotransferase (EC 2.7.1.6), encoded by HALHY_RS32540.
- H2O + Melitose → Sucrose + Galactose in the cytosol. Raffinose galactohydrolase (EC 3.2.1.22), encoded by HALHY_RS15780 and HALHY_RS15770 and HALHY_RS34005.
- H2O + Melitose → D-Fructose + Melibiose in the cytosol. Raffinose fructohydrolase (EC 3.2.1.26), encoded by HALHY_RS01330.
- H2O + Manninotriose → Galactose + Melibiose in the cytosol. rxn03838 (EC 3.2.1.22), encoded by HALHY_RS15780 and HALHY_RS15770 and HALHY_RS34005.

Genes: HALHY_RS00375, HALHY_RS14115, HALHY_RS17375, HALHY_RS07775, HALHY_RS28265, HALHY_RS17110, HALHY_RS28260, HALHY_RS15780, HALHY_RS15770, HALHY_RS34005, HALHY_RS27720, HALHY_RS01330, HALHY_RS32540

Subsystem: Galactose metabolism